One subsystem of C_beijerinckii_13821 (DriesClose/Validation-PaRMMoSaHN), a genome-scale metabolic model of an organism or community that the file does not name: 15 reactions and 22 genes.

1. ATP:acetate phosphotransferase, EC 2.7.2.1
   ATP + Acetate <-> ADP + Acetylphosphate  (cytosol)
   Genes: EGBHEG_19490
   KEGG R00315; MetaNetX MNXR95269

2. acetyl-CoA:phosphate acetyltransferase, EC 2.3.1.8
   Phosphate + Acetyl-CoA <-> CoA + Acetylphosphate  (cytosol)
   Genes: EGBHEG_19485
   KEGG R00230; MetaNetX MNXR103319

3. (S)-Lactate:NAD+ oxidoreductase, EC 1.1.1.27
   NAD + L-Lactate <-> H+ + Pyruvate + NADH  (cytosol)
   Genes: EGBHEG_05185 or EGBHEG_11055 or EGBHEG_18560
   KEGG R00703; MetaNetX MNXR101040

4. Acetyl-CoA:formate C-acetyltransferase, EC 2.3.1.54
   Pyruvate + CoA -> Formate + Acetyl-CoA  (cytosol)
   Genes: EGBHEG_18535 or EGBHEG_18545 or EGBHEG_26235
   KEGG R00212; MetaNetX MNXR102514

5. Pyruvate:carbon-dioxide ligase (ADP-forming), EC 6.4.1.1
   Pyruvate + ATP + H2CO3 -> Phosphate + H+ + ADP + Oxaloacetate  (cytosol)
   Genes: EGBHEG_06090
   KEGG R00344; MetaNetX MNXR102391

6. (S)-malate hydro-lyase (fumarate-forming), EC 4.2.1.2
   L-Malate <-> H2O + Fumarate  (cytosol)
   Genes: EGBHEG_02865 or EGBHEG_15415 or EGBHEG_15620
   KEGG R01082; MetaNetX MNXR99705

7. fumarate reductase, EC 1.3.5.4
   Fumarate + Menaquinol 8 -> Succinate + Menaquinone 8  (cytosol)
   Genes: (EGBHEG_01485 or EGBHEG_01490) and EGBHEG_10445 and (EGBHEG_12410 or EGBHEG_13020) and EGBHEG_17090

8. fumarate reductase complex (i.e. FRD, involved in anaerobic respiration, repressed in aerobic respiration), EC 1.3.5.1
   Succinate + Ubiquinone-8 -> Fumarate + Ubiquinol-8  (cytosol)
   Genes: EGBHEG_17090

9. fumarate reductase, EC 1.3.5.4
   Fumarate + 2-Demethylmenaquinol 8 -> Succinate + 2-Demethylmenaquinone 8  (cytosol)
   Genes: (EGBHEG_01485 or EGBHEG_01490) and EGBHEG_10445 and (EGBHEG_12410 or EGBHEG_13020) and EGBHEG_17090

10. Succinic dehydrogenase, EC 1.3.5.1
   Succinate + Ubiquinone-6 -> Fumarate + Ubiquinol-6  (cytosol)
   Genes: EGBHEG_17090

11. succinate dehydrogenase (menaquinol 7:0 proton), EC 1.3.5.4
   Fumarate [cytosol] + mql7 [extracellular space] <-> Succinate [cytosol] + Menaquinone 7 [extracellular space]
   Genes: (EGBHEG_01485 or EGBHEG_01490) and EGBHEG_10445 and (EGBHEG_12410 or EGBHEG_13020) and EGBHEG_17090

12. succinate dehydrogenase (methylmenaquinol 7: 0proton), EC 1.3.5.4
   Fumarate [cytosol] + methymenaquinol 7 [extracellular space] -> Succinate [cytosol] + methylmenaquinone 7 [extracellular space]
   Genes: (EGBHEG_01485 or EGBHEG_01490) and EGBHEG_10445 and (EGBHEG_12410 or EGBHEG_13020) and EGBHEG_17090

13. 3-Mercaptolactate:NAD+ oxidoreductase, EC 1.1.1.27
   NAD + 3-Mercaptolactate <-> H+ + NADH + Mercaptopyruvate  (cytosol)
   Genes: EGBHEG_05185 or EGBHEG_11055 or EGBHEG_18560
   KEGG R03104; MetaNetX MNXR107949

14. propanoyl-CoA:formate C-propanoyltransferase, EC 2.3.1.54
   CoA + 2-Oxobutyrate -> Formate + Propionyl-CoA  (cytosol)
   Genes: EGBHEG_18535 or EGBHEG_18545 or EGBHEG_26235
   KEGG R06987; MetaNetX MNXR102135

15. methylmalonyl-CoA carboxy-lyase, EC 4.1.1.9
   H+ + L-methylmalonyl-CoA -> CO2 + Propionyl-CoA  (cytosol)
   Genes: EGBHEG_11405 or EGBHEG_18895 or EGBHEG_25505 or EGBHEG_25510

Genes: EGBHEG_18535, EGBHEG_18545, EGBHEG_26235, EGBHEG_19485, EGBHEG_19490, EGBHEG_06090, EGBHEG_05185, EGBHEG_11055, EGBHEG_18560, EGBHEG_02865, EGBHEG_15415, EGBHEG_15620, EGBHEG_01485, EGBHEG_01490, EGBHEG_10445, EGBHEG_12410, EGBHEG_13020, EGBHEG_17090, EGBHEG_11405, EGBHEG_18895, EGBHEG_25505, EGBHEG_25510

Subsystem: (S)-lactate fermentation to propanoate, acetate and hydrogen